Fatty acid degradation in Trichodesmium erythraeum (strain IMS101)
Subsystem of Path2Models BMID000000141235, a genome-scale metabolic model of Trichodesmium erythraeum (strain IMS101). It holds 4 reactions and 13 genes.
The model assigns no subsystems; reactions are grouped by the KEGG pathway of their KEGG reaction, so a group may be only a fragment of its pathway. Arrows are two-way because the pipeline did not curate directions.

1. Palmitate:CoA ligase (AMP-forming), EC 6.2.1.12, 6.2.1.3
   diphosphate(3-) + AMP + palmitoyl-CoA <=> palmitate + CoA + ATP  (intracellular)
   Genes: Tery_1829

2. aldehyde:acceptor oxidoreductase, EC 1.2.99.3, 1.2.99.6, 1.2.99.7
   H2O + aldehyde + an oxidized electron acceptor <=> H(+) + AH2 + fatty acid anion  (intracellular)
   Genes: MetaCyc_GJDR_2622_MONOMER

3. Aldehyde:NAD+ oxidoreductase, EC 1.2.1.3, 1.2.1.5
   H2O + aldehyde + NAD(+) <=> 2 H(+) + NADH(2-) + fatty acid anion  (intracellular)
   Genes: Tery_2599 or Tery_2652 or MetaCyc_GJDR_1939_MONOMER or MetaCyc_GJDR_2675_MONOMER

4. primary_alcohol:NAD+ oxidoreductase, EC 1.1.1.1, 1.1.1.71
   H(+) + NADH(2-) + aldehyde <=> NAD(+) + a primary alcohol  (intracellular)
   Genes: Tery_2840 or MetaCyc_GJDR_567_MONOMER or MetaCyc_GJDR_568_MONOMER or MetaCyc_GJDR_1844_MONOMER or MetaCyc_GJDR_2471_MONOMER or MetaCyc_GJDR_2865_MONOMER or MetaCyc_GJDR_2935_MONOMER